One subsystem of Lactobacillus gallinarum strain An101 (Tjmoutinho/Lactobacillus), a genome-scale metabolic model of Lactobacillus gallinarum: 3 reactions and 3 genes.
The model file names no subsystems; reactions are grouped by the subsystem or pathway that their identifiers have in BiGG, VMH, KEGG or MetaCyc, so a group may be only a fragment of its pathway.

- L-Glutamate ⇌ D-Glutamate in the cytosol. glutamate racemase (EC 5.1.1.3), encoded by 52242_._8_._peg_._1532 or 52242_._8_._peg_._1171.
- ATP + D-Glutamate + UDP-N-acetylmuramoyl-L-alanine → ADP + Phosphate + H+ + UDP-N-acetylmuramoyl-L-alanyl-D-glutamate in the cytosol. UDP-N-acetylmuramoyl-L-alanine:D-glutamate ligase(ADP-forming) (EC 6.3.2.9), encoded by 52242_._8_._peg_._1215.
- ATP + L-Alanine + UDP-MurNAc → ADP + Phosphate + H+ + UDP-N-acetylmuramoyl-L-alanine in the cytosol. UDP-N-acetylmuramate:L-alanine ligase (ADP-forming) (EC 6.3.2.8), no gene assigned.

Genes: 52242_._8_._peg_._1215, 52242_._8_._peg_._1532, 52242_._8_._peg_._1171

Subsystem: D-Glutamine and D-glutamate metabolism